Glyoxylate and dicarboxylate metabolism in an organism or community that the file does not name
Subsystem of P3_G8 (Mvgnu/glyclact), a genome-scale metabolic model of an organism or community that the file does not name. It holds 4 reactions and 6 genes.
The model file names no subsystems; reactions are grouped by the subsystem or pathway that their identifiers have in BiGG, VMH, KEGG or MetaCyc, so a group may be only a fragment of its pathway.

1. 2-dehydro-3-deoxy-phosphogluconate aldolase, EC 4.1.3.16, 4.1.3.42
   4 Hydroxy 2 oxoglutarate <-> Glyoxylate + Pyruvate  (cytosol)
   Genes: MAJGOJGM_06316
   Rhea 18169, 18170; KEGG R00470; MetaNetX MNXR97219

2. Glyoxylate oxidase
   Glyoxylate + H2O + NAD+ -> 2 H+ + NADH + Oxalate  (cytosol)
   Genes: MAJGOJGM_03425 or MAJGOJGM_07247
   MetaNetX MNXR100304

3. Glycolate oxidase, EC 1.1.3.15
   Glycolate + O2 -> Glyoxylate + Hydrogen peroxide  (cytosol)
   Genes: MAJGOJGM_04214
   Rhea 25311, 25312; KEGG R00475; MetaNetX MNXR100338

4. (3R)-3-Hydroxybutanoyl-CoA hydro-lyase, EC 4.2.1.55
   (R)-3-Hydroxybutyryl-CoA <-> Crotonoyl-CoA + H2O  (cytosol)
   Genes: MAJGOJGM_02406 or MAJGOJGM_05955
   MetaNetX MNXR94890